# Metabolic pathways - Pseudorhodobacter turbinis (part 1 of 8)
KEGG pathway pseb01100
Organism: Pseudorhodobacter turbinis (Prokaryotes > Bacteria > Alphaproteobacteria > Pseudorhodobacter)
Derived from the reference map by orthology, which does not show that the pathway is active here.
Class: Pathway map

## Fatty acid biosynthesis, elongation (module M00083, complete in this genome)
Step 1: Acetyl-[acyl-carrier protein] + Malonyl-[acyl-carrier protein] <=> Acetoacetyl-[acp]. Acetyl-[acyl-carrier protein] + Malonyl-[acyl-carrier protein] <=> Acetoacetyl-[acp] + CO2 + Acyl-carrier protein (R04355, EC 2.3.1.179, 2.3.1.41). Catalysed by 3-oxoacyl-[acyl-carrier-protein] synthase I: fabB (EOK75_09505); 3-oxoacyl-[acyl-carrier-protein] synthase II: fabF (EOK75_01495).
Step 2: Acetoacetyl-[acp] <=> (3R)-3-Hydroxybutanoyl-[acyl-carrier protein]. (3R)-3-Hydroxybutanoyl-[acyl-carrier protein] + NADP+ <=> Acetoacetyl-[acp] + NADPH + H+ (R04533, EC 1.1.1.100). Catalysed by 3-oxoacyl-[acyl-carrier protein] reductase: fabG (EOK75_00880), EOK75_03475, EOK75_06125, fabG (EOK75_06150), EOK75_06285, EOK75_08720, EOK75_09070, EOK75_16235.
Step 3: (3R)-3-Hydroxybutanoyl-[acyl-carrier protein] <=> But-2-enoyl-[acyl-carrier protein]. (3R)-3-Hydroxybutanoyl-[acyl-carrier protein] <=> But-2-enoyl-[acyl-carrier protein] + H2O (R04428, EC 4.2.1.59). Catalysed by 3-hydroxyacyl-[acyl-carrier protein] dehydratase / trans-2-decenoyl-[acyl-carrier protein] isomerase: fabA (EOK75_09510); 3-hydroxyacyl-[acyl-carrier-protein] dehydratase: fabZ (EOK75_13975).
Step 4: But-2-enoyl-[acyl-carrier protein] <=> Butyryl-[acp]. Butyryl-[acp] + NAD+ <=> But-2-enoyl-[acyl-carrier protein] + NADH + H+ (R04429, EC 1.3.1.9). Catalysed by enoyl-[acyl-carrier protein] reductase I: fabI (EOK75_03725), EOK75_09500, fabI (EOK75_19035). Alternatively: Butyryl-[acp] + NADP+ <=> But-2-enoyl-[acyl-carrier protein] + NADPH + H+ (R04430, EC 1.3.1.10). Catalysed by enoyl-[acyl-carrier protein] reductase I: fabI, EOK75_09500.
Step 5: Butyryl-[acp] + Malonyl-[acyl-carrier protein] <=> 3-Oxohexanoyl-[acp]. Butyryl-[acp] + Malonyl-[acyl-carrier protein] <=> 3-Oxohexanoyl-[acp] + CO2 + Acyl-carrier protein (R04952, EC 2.3.1.179, 2.3.1.41). Catalysed by 3-oxoacyl-[acyl-carrier-protein] synthase I: fabB; 3-oxoacyl-[acyl-carrier-protein] synthase II: fabF.
Step 6: 3-Oxohexanoyl-[acp] <=> (3R)-3-Hydroxyhexanoyl-[acyl-carrier protein]. (3R)-3-Hydroxyhexanoyl-[acyl-carrier protein] + NADP+ <=> 3-Oxohexanoyl-[acp] + NADPH + H+ (R04953, EC 1.1.1.100). Catalysed by 3-oxoacyl-[acyl-carrier protein] reductase: fabG, EOK75_03475, EOK75_06125, EOK75_06285, EOK75_08720, EOK75_09070, EOK75_16235.
Step 7: (3R)-3-Hydroxyhexanoyl-[acyl-carrier protein] <=> trans-Hex-2-enoyl-[acp]. (3R)-3-Hydroxyhexanoyl-[acyl-carrier protein] <=> trans-Hex-2-enoyl-[acp] + H2O (R04954, EC 4.2.1.59). Catalysed by 3-hydroxyacyl-[acyl-carrier protein] dehydratase / trans-2-decenoyl-[acyl-carrier protein] isomerase: fabA; 3-hydroxyacyl-[acyl-carrier-protein] dehydratase: fabZ.
Step 8: trans-Hex-2-enoyl-[acp] <=> Hexanoyl-[acp]. Hexanoyl-[acp] + NAD+ <=> trans-Hex-2-enoyl-[acp] + NADH + H+ (R04955, EC 1.3.1.9). Catalysed by enoyl-[acyl-carrier protein] reductase I: fabI, EOK75_09500. Alternatively: Hexanoyl-[acp] + NADP+ <=> trans-Hex-2-enoyl-[acp] + NADPH + H+ (R04956, EC 1.3.1.10). Catalysed by enoyl-[acyl-carrier protein] reductase I: fabI, EOK75_09500.
Step 9: Hexanoyl-[acp] + Malonyl-[acyl-carrier protein] <=> 3-Oxooctanoyl-[acp]. Hexanoyl-[acp] + Malonyl-[acyl-carrier protein] <=> 3-Oxooctanoyl-[acp] + CO2 + Acyl-carrier protein (R04957, EC 2.3.1.179, 2.3.1.41). Catalysed by 3-oxoacyl-[acyl-carrier-protein] synthase I: fabB; 3-oxoacyl-[acyl-carrier-protein] synthase II: fabF.
Step 10: 3-Oxooctanoyl-[acp] <=> (3R)-3-Hydroxyoctanoyl-[acyl-carrier protein]. (3R)-3-Hydroxyoctanoyl-[acyl-carrier protein] + NADP+ <=> 3-Oxooctanoyl-[acp] + NADPH + H+ (R04536, EC 1.1.1.100). Catalysed by 3-oxoacyl-[acyl-carrier protein] reductase: fabG, EOK75_03475, EOK75_06125, EOK75_06285, EOK75_08720, EOK75_09070, EOK75_16235.
Step 11: (3R)-3-Hydroxyoctanoyl-[acyl-carrier protein] <=> trans-Oct-2-enoyl-[acp]. (3R)-3-Hydroxyoctanoyl-[acyl-carrier protein] <=> trans-Oct-2-enoyl-[acp] + H2O (R04537, EC 4.2.1.59). Catalysed by 3-hydroxyacyl-[acyl-carrier protein] dehydratase / trans-2-decenoyl-[acyl-carrier protein] isomerase: fabA; 3-hydroxyacyl-[acyl-carrier-protein] dehydratase: fabZ.
Step 12: trans-Oct-2-enoyl-[acp] <=> Octanoyl-[acp]. Octanoyl-[acp] + NAD+ <=> trans-Oct-2-enoyl-[acp] + NADH + H+ (R04958, EC 1.3.1.9). Catalysed by enoyl-[acyl-carrier protein] reductase I: fabI, EOK75_09500. Alternatively: Octanoyl-[acp] + NADP+ <=> trans-Oct-2-enoyl-[acp] + NADPH + H+ (R04959, EC 1.3.1.10). Catalysed by enoyl-[acyl-carrier protein] reductase I: fabI, EOK75_09500.
Step 13: Octanoyl-[acp] + Malonyl-[acyl-carrier protein] <=> 3-Oxodecanoyl-[acp]. Octanoyl-[acp] + Malonyl-[acyl-carrier protein] <=> 3-Oxodecanoyl-[acp] + CO2 + Acyl-carrier protein (R04960, EC 2.3.1.179, 2.3.1.41). Catalysed by 3-oxoacyl-[acyl-carrier-protein] synthase I: fabB; 3-oxoacyl-[acyl-carrier-protein] synthase II: fabF.
Step 14: 3-Oxodecanoyl-[acp] <=> (3R)-3-Hydroxydecanoyl-[acyl-carrier protein]. (3R)-3-Hydroxydecanoyl-[acyl-carrier protein] + NADP+ <=> 3-Oxodecanoyl-[acp] + NADPH (R04534, EC 1.1.1.100). Catalysed by 3-oxoacyl-[acyl-carrier protein] reductase: fabG, EOK75_03475, EOK75_06125, EOK75_06285, EOK75_08720, EOK75_09070, EOK75_16235.
Step 15: (3R)-3-Hydroxydecanoyl-[acyl-carrier protein] <=> trans-Dec-2-enoyl-[acp]. (3R)-3-Hydroxydecanoyl-[acyl-carrier protein] <=> trans-Dec-2-enoyl-[acp] + H2O (R04535, EC 4.2.1.59). Catalysed by 3-hydroxyacyl-[acyl-carrier protein] dehydratase / trans-2-decenoyl-[acyl-carrier protein] isomerase: fabA; 3-hydroxyacyl-[acyl-carrier-protein] dehydratase: fabZ.
Step 16: trans-Dec-2-enoyl-[acp] <=> Decanoyl-[acp]. Decanoyl-[acp] + NAD+ <=> trans-Dec-2-enoyl-[acp] + NADH + H+ (R04961, EC 1.3.1.9). Catalysed by enoyl-[acyl-carrier protein] reductase I: fabI, EOK75_09500. Alternatively: Decanoyl-[acp] + NADP+ <=> trans-Dec-2-enoyl-[acp] + NADPH + H+ (R04962, EC 1.3.1.10). Catalysed by enoyl-[acyl-carrier protein] reductase I: fabI, EOK75_09500.
Step 17: Decanoyl-[acp] + Malonyl-[acyl-carrier protein] <=> 3-Oxododecanoyl-[acp]. Decanoyl-[acp] + Malonyl-[acyl-carrier protein] <=> 3-Oxododecanoyl-[acp] + CO2 + Acyl-carrier protein (R04963, EC 2.3.1.179, 2.3.1.41). Catalysed by 3-oxoacyl-[acyl-carrier-protein] synthase I: fabB; 3-oxoacyl-[acyl-carrier-protein] synthase II: fabF.
Step 18: 3-Oxododecanoyl-[acp] <=> (3R)-3-Hydroxydodecanoyl-[acyl-carrier protein]. (3R)-3-Hydroxydodecanoyl-[acyl-carrier protein] + NADP+ <=> 3-Oxododecanoyl-[acp] + NADPH + H+ (R04964, EC 1.1.1.100). Catalysed by 3-oxoacyl-[acyl-carrier protein] reductase: fabG, EOK75_03475, EOK75_06125, EOK75_06285, EOK75_08720, EOK75_09070, EOK75_16235.
Step 19: (3R)-3-Hydroxydodecanoyl-[acyl-carrier protein] <=> trans-Dodec-2-enoyl-[acp]. (3R)-3-Hydroxydodecanoyl-[acyl-carrier protein] <=> trans-Dodec-2-enoyl-[acp] + H2O (R04965, EC 4.2.1.59). Catalysed by 3-hydroxyacyl-[acyl-carrier protein] dehydratase / trans-2-decenoyl-[acyl-carrier protein] isomerase: fabA; 3-hydroxyacyl-[acyl-carrier-protein] dehydratase: fabZ.
Step 20: trans-Dodec-2-enoyl-[acp] <=> Dodecanoyl-[acyl-carrier protein]. Dodecanoyl-[acyl-carrier protein] + NAD+ <=> trans-Dodec-2-enoyl-[acp] + NADH + H+ (R04724, EC 1.3.1.9). Catalysed by enoyl-[acyl-carrier protein] reductase I: fabI, EOK75_09500. Alternatively: Dodecanoyl-[acyl-carrier protein] + NADP+ <=> trans-Dodec-2-enoyl-[acp] + NADPH + H+ (R04725, EC 1.3.1.10). Catalysed by enoyl-[acyl-carrier protein] reductase I: fabI, EOK75_09500.
Step 21: Dodecanoyl-[acyl-carrier protein] + Malonyl-[acyl-carrier protein] <=> 3-Oxotetradecanoyl-[acp]. Dodecanoyl-[acyl-carrier protein] + Malonyl-[acyl-carrier protein] <=> 3-Oxotetradecanoyl-[acp] + CO2 + Acyl-carrier protein (R04726, EC 2.3.1.179, 2.3.1.41). Catalysed by 3-oxoacyl-[acyl-carrier-protein] synthase I: fabB; 3-oxoacyl-[acyl-carrier-protein] synthase II: fabF.
Step 22: 3-Oxotetradecanoyl-[acp] <=> (3R)-3-Hydroxytetradecanoyl-[acyl-carrier protein]. (3R)-3-Hydroxytetradecanoyl-[acyl-carrier protein] + NADP+ <=> 3-Oxotetradecanoyl-[acp] + NADPH + H+ (R04566, EC 1.1.1.100). Catalysed by 3-oxoacyl-[acyl-carrier protein] reductase: fabG, EOK75_03475, EOK75_06125, EOK75_06285, EOK75_08720, EOK75_09070, EOK75_16235.
Step 23: (3R)-3-Hydroxytetradecanoyl-[acyl-carrier protein] <=> trans-Tetradec-2-enoyl-[acp]. (3R)-3-Hydroxytetradecanoyl-[acyl-carrier protein] <=> trans-Tetradec-2-enoyl-[acp] + H2O (R04568, EC 4.2.1.59). Catalysed by 3-hydroxyacyl-[acyl-carrier protein] dehydratase / trans-2-decenoyl-[acyl-carrier protein] isomerase: fabA; 3-hydroxyacyl-[acyl-carrier-protein] dehydratase: fabZ.
Step 24: trans-Tetradec-2-enoyl-[acp] <=> Tetradecanoyl-[acp]. Tetradecanoyl-[acp] + NAD+ <=> trans-Tetradec-2-enoyl-[acp] + NADH + H+ (R04966, EC 1.3.1.9). Catalysed by enoyl-[acyl-carrier protein] reductase I: fabI, EOK75_09500. Alternatively: Tetradecanoyl-[acp] + NADP+ <=> trans-Tetradec-2-enoyl-[acp] + NADPH + H+ (R04967, EC 1.3.1.10). Catalysed by enoyl-[acyl-carrier protein] reductase I: fabI, EOK75_09500.
Step 25: Tetradecanoyl-[acp] + Malonyl-[acyl-carrier protein] <=> 3-Oxohexadecanoyl-[acp]. Tetradecanoyl-[acp] + Malonyl-[acyl-carrier protein] <=> 3-Oxohexadecanoyl-[acp] + CO2 + Acyl-carrier protein (R04968, EC 2.3.1.179, 2.3.1.41). Catalysed by 3-oxoacyl-[acyl-carrier-protein] synthase I: fabB; 3-oxoacyl-[acyl-carrier-protein] synthase II: fabF.
Step 26: 3-Oxohexadecanoyl-[acp] <=> (3R)-3-Hydroxypalmitoyl-[acyl-carrier protein]. (3R)-3-Hydroxypalmitoyl-[acyl-carrier protein] + NADP+ <=> 3-Oxohexadecanoyl-[acp] + NADPH + H+ (R04543, EC 1.1.1.100). Catalysed by 3-oxoacyl-[acyl-carrier protein] reductase: fabG, EOK75_03475, EOK75_06125, EOK75_06285, EOK75_08720, EOK75_09070, EOK75_16235.
Step 27: (3R)-3-Hydroxypalmitoyl-[acyl-carrier protein] <=> trans-Hexadec-2-enoyl-[acp]. (3R)-3-Hydroxypalmitoyl-[acyl-carrier protein] <=> trans-Hexadec-2-enoyl-[acp] + H2O (R04544, EC 4.2.1.59). Catalysed by 3-hydroxyacyl-[acyl-carrier protein] dehydratase / trans-2-decenoyl-[acyl-carrier protein] isomerase: fabA; 3-hydroxyacyl-[acyl-carrier-protein] dehydratase: fabZ.
Step 28: trans-Hexadec-2-enoyl-[acp] <=> Hexadecanoyl-[acp]. Hexadecanoyl-[acp] + NAD+ <=> trans-Hexadec-2-enoyl-[acp] + NADH + H+ (R04969, EC 1.3.1.9). Catalysed by enoyl-[acyl-carrier protein] reductase I: fabI, EOK75_09500. Alternatively: Hexadecanoyl-[acp] + NADP+ <=> trans-Hexadec-2-enoyl-[acp] + NADPH + H+ (R04970, EC 1.3.1.10). Catalysed by enoyl-[acyl-carrier protein] reductase I: fabI, EOK75_09500.

## Citrate cycle (TCA cycle, Krebs cycle) (module M00009, complete in this genome)
Step 1: Acetyl-CoA + Oxaloacetate <=> Citrate. Citrate + CoA <=> Acetyl-CoA + H2O + Oxaloacetate (R00351, EC 2.3.3.1). Catalysed by citrate synthase: EOK75_03800.
Step 2: Citrate <=> Isocitrate. Citrate <=> cis-Aconitate + H2O (R01325, EC 4.2.1.3). Catalysed by aconitate hydratase: acnA (EOK75_00795). Then: Isocitrate <=> cis-Aconitate + H2O (R01900, EC 4.2.1.3). Catalysed by aconitate hydratase: acnA. Alternatively: Citrate <=> Isocitrate (R01324, EC 4.2.1.3). Catalysed by aconitate hydratase: acnA.
Step 3: Isocitrate <=> 2-Oxoglutarate. Isocitrate + NADP+ <=> Oxalosuccinate + NADPH + H+ (R01899, EC 1.1.1.42). Catalysed by isocitrate dehydrogenase: EOK75_14090. Then: Oxalosuccinate <=> 2-Oxoglutarate + CO2 (R00268, EC 1.1.1.42). Catalysed by isocitrate dehydrogenase: EOK75_14090. Alternatively: Isocitrate + NADP+ <=> 2-Oxoglutarate + CO2 + NADPH + H+ (R00267, EC 1.1.1.42). Catalysed by isocitrate dehydrogenase: EOK75_14090. Alternatively: Isocitrate + NAD+ <=> 2-Oxoglutarate + CO2 + NADH + H+ (R00709, EC 1.1.1.41). Catalysed by isocitrate dehydrogenase (NAD+): EOK75_20075.
Step 4: 2-Oxoglutarate + Enzyme N6-(lipoyl)lysine => [Dihydrolipoyllysine-residue succinyltransferase] S-succinyldihydrolipoyllysine. 2-Oxoglutarate + Thiamin diphosphate <=> 3-Carboxy-1-hydroxypropyl-ThPP + CO2 (R00621, EC 1.2.4.2). Catalysed by 2-oxoglutarate dehydrogenase E1 component: EOK75_09430. Then: 3-Carboxy-1-hydroxypropyl-ThPP + Enzyme N6-(lipoyl)lysine <=> [Dihydrolipoyllysine-residue succinyltransferase] S-succinyldihydrolipoyllysine + Thiamin diphosphate (R03316, EC 1.2.4.2). Catalysed by 2-oxoglutarate dehydrogenase E1 component: EOK75_09430. Alternatively: 2-Oxoglutarate + Enzyme N6-(lipoyl)lysine <=> [Dihydrolipoyllysine-residue succinyltransferase] S-succinyldihydrolipoyllysine + CO2 (R01700, EC 1.2.4.2). Catalysed by 2-oxoglutarate dehydrogenase E1 component: EOK75_09430.
Step 5: [Dihydrolipoyllysine-residue succinyltransferase] S-succinyldihydrolipoyllysine => Succinyl-CoA + Enzyme N6-(dihydrolipoyl)lysine. Succinyl-CoA + Enzyme N6-(dihydrolipoyl)lysine <=> CoA + [Dihydrolipoyllysine-residue succinyltransferase] S-succinyldihydrolipoyllysine (R02570, EC 2.3.1.61). Catalysed by 2-oxoglutarate dehydrogenase E2 component (dihydrolipoamide succinyltransferase): odhB (EOK75_09435).
Step 6: Enzyme N6-(dihydrolipoyl)lysine <=> Enzyme N6-(lipoyl)lysine. Enzyme N6-(dihydrolipoyl)lysine + NAD+ <=> Enzyme N6-(lipoyl)lysine + NADH + H+ (R07618, EC 1.8.1.4). Catalysed by dihydrolipoyl dehydrogenase: lpdA (EOK75_09450), lpdA (EOK75_13280), EOK75_18925, lpdA (EOK75_19545).
Step 7: Succinyl-CoA <=> Succinate. ATP + Succinate + CoA <=> ADP + Orthophosphate + Succinyl-CoA (R00405, EC 6.2.1.5). Catalysed by succinyl-CoA synthetase alpha subunit: sucD (EOK75_09425); succinyl-CoA synthetase beta subunit: sucC (EOK75_09415). Alternatively: Succinyl-CoA + Acetate <=> Acetyl-CoA + Succinate (R10343, EC 2.8.3.18). Catalysed by succinyl-CoA:acetate CoA-transferase: EOK75_09020.
Step 8: Succinate <=> Fumarate. Quinone + Succinate <=> Hydroquinone + Fumarate (R02164, EC 1.3.5.1). Catalysed by succinate dehydrogenase flavoprotein subunit: EOK75_09370; succinate dehydrogenase iron-sulfur subunit: EOK75_09350; succinate dehydrogenase cytochrome b subunit: sdhC (EOK75_09380); succinate dehydrogenase membrane anchor subunit: sdhD (EOK75_09375).
Step 9: Fumarate <=> (S)-Malate. (S)-Malate <=> Fumarate + H2O (R01082, EC 4.2.1.2). Catalysed by fumarate hydratase, class I: EOK75_16375; fumarate hydratase, class II: fumC (EOK75_04300).
Step 10: (S)-Malate <=> Oxaloacetate. (S)-Malate + NAD+ <=> Oxaloacetate + NADH + H+ (R00342, EC 1.1.1.37). Catalysed by malate dehydrogenase: mdh (EOK75_09410).

## Ethylmalonyl pathway (module M00373, complete in this genome)
Step 1: Acetyl-CoA <=> Acetoacetyl-CoA. 2 Acetyl-CoA <=> CoA + Acetoacetyl-CoA (R00238, EC 2.3.1.9). Catalysed by acetyl-CoA C-acetyltransferase: EOK75_07855, EOK75_08220, EOK75_11245, EOK75_15505.
Step 2: Acetoacetyl-CoA <=> (R)-3-Hydroxybutanoyl-CoA. (R)-3-Hydroxybutanoyl-CoA + NADP+ <=> Acetoacetyl-CoA + NADPH + H+ (R01977, EC 1.1.1.36). Catalysed by acetoacetyl-CoA reductase: phbB (EOK75_11250).
Step 3: (R)-3-Hydroxybutanoyl-CoA <=> Crotonoyl-CoA. (R)-3-Hydroxybutanoyl-CoA <=> Crotonoyl-CoA + H2O (R03027, EC 4.2.1.55). Catalysed by 3-hydroxybutyryl-CoA dehydratase: EOK75_11995.
Step 4: Crotonoyl-CoA <=> (2S)-Ethylmalonyl-CoA. (2S)-Ethylmalonyl-CoA + NADP+ <=> Crotonoyl-CoA + CO2 + NADPH + H+ (R09291, EC 1.3.1.85). Catalysed by crotonyl-CoA carboxylase/reductase: ccrA (EOK75_09460).
Step 5: (2S)-Ethylmalonyl-CoA <=> (2R)-Ethylmalonyl-CoA (R09979, EC 5.1.99.1). Catalysed by methylmalonyl-CoA/ethylmalonyl-CoA epimerase: mce (EOK75_15845).
Step 6: (2R)-Ethylmalonyl-CoA <=> (2S)-Methylsuccinyl-CoA (R09292, EC 5.4.99.63). Catalysed by ethylmalonyl-CoA mutase: EOK75_09455.
Step 7: (2S)-Methylsuccinyl-CoA <=> 2-Methylfumaryl-CoA. (2S)-Methylsuccinyl-CoA + Electron-transferring flavoprotein <=> 2-Methylfumaryl-CoA + Reduced electron-transferring flavoprotein (R09293, EC 1.3.8.12). Catalysed by (2S)-methylsuccinyl-CoA dehydrogenase: EOK75_15210.
Step 8: 2-Methylfumaryl-CoA <=> L-erythro-3-Methylmalyl-CoA. L-erythro-3-Methylmalyl-CoA <=> 2-Methylfumaryl-CoA + H2O (R05076, EC 4.2.1.148). Catalysed by 2-methylfumaryl-CoA hydratase: EOK75_09385.
Step 9: L-erythro-3-Methylmalyl-CoA <=> Propanoyl-CoA + Glyoxylate. Propanoyl-CoA + Glyoxylate <=> L-erythro-3-Methylmalyl-CoA (R00934, EC 4.1.3.24). Catalysed by malyl-CoA/(S)-citramalyl-CoA lyase: EOK75_09010.
Step 10: Glyoxylate <=> L-Malyl-CoA. L-Malyl-CoA <=> Acetyl-CoA + Glyoxylate (R00473, EC 4.1.3.24). Catalysed by malyl-CoA/(S)-citramalyl-CoA lyase: EOK75_09010.
Step 11: L-Malyl-CoA <=> (S)-Malate. L-Malyl-CoA + H2O <=> (S)-Malate + CoA (R10612, EC 3.1.2.30). Catalysed by (3S)-malyl-CoA thioesterase: EOK75_09400.
Step 12: From the product of step 9: Propanoyl-CoA <=> (S)-Methylmalonyl-CoA. ATP + Propanoyl-CoA + HCO3- <=> ADP + Orthophosphate + (S)-Methylmalonyl-CoA (R01859, EC 6.4.1.3). Catalysed by propionyl-CoA carboxylase alpha subunit: EOK75_00660; propionyl-CoA carboxylase beta subunit: EOK75_00635.
Step 13: (S)-Methylmalonyl-CoA <=> (R)-Methylmalonyl-CoA. (R)-Methylmalonyl-CoA <=> (S)-Methylmalonyl-CoA (R02765, EC 5.1.99.1). Catalysed by methylmalonyl-CoA/ethylmalonyl-CoA epimerase: mce.
Step 14: (R)-Methylmalonyl-CoA <=> Succinyl-CoA (R00833, EC 5.4.99.2). Catalysed by methylmalonyl-CoA mutase: scpA (EOK75_00670).

## Pentose phosphate pathway (Pentose phosphate cycle) (module M00004, complete in this genome)
Step 1: beta-D-Glucose 6-phosphate <=> D-Glucono-1,5-lactone 6-phosphate. beta-D-Glucose 6-phosphate + NADP+ <=> D-Glucono-1,5-lactone 6-phosphate + NADPH + H+ (R02736, EC 1.1.1.363, 1.1.1.49). Catalysed by glucose-6-phosphate 1-dehydrogenase: zwf (EOK75_20080). Alternatively: beta-D-Glucose 6-phosphate + NAD+ <=> D-Glucono-1,5-lactone 6-phosphate + NADH + H+ (R10907, EC 1.1.1.363). Catalysed by glucose-6-phosphate 1-dehydrogenase: zwf.
Step 2: D-Glucono-1,5-lactone 6-phosphate <=> 6-Phospho-D-gluconate. D-Glucono-1,5-lactone 6-phosphate + H2O <=> 6-Phospho-D-gluconate (R02035, EC 3.1.1.31). Catalysed by 6-phosphogluconolactonase: pgl (EOK75_20085).
Step 3: 6-Phospho-D-gluconate <=> D-Ribulose 5-phosphate. 6-Phospho-D-gluconate + NADP+ <=> D-Ribulose 5-phosphate + CO2 + NADPH + H+ (R01528, EC 1.1.1.44). Catalysed by 6-phosphogluconate dehydrogenase: gndA (EOK75_07720). Alternatively: 6-Phospho-D-gluconate + NAD+ <=> D-Ribulose 5-phosphate + CO2 + NADH + H+ (R10221, EC 1.1.1.343). Catalysed by 6-phosphogluconate dehydrogenase: gndA.
Step 4: D-Ribulose 5-phosphate <=> D-Xylulose 5-phosphate (R01529, EC 5.1.3.1). Catalysed by ribulose-phosphate 3-epimerase: EOK75_15540.
Step 5: From the product of step 3: D-Ribulose 5-phosphate <=> D-Ribose 5-phosphate. D-Ribose 5-phosphate <=> D-Ribulose 5-phosphate (R01056, EC 5.3.1.6). Catalysed by ribose 5-phosphate isomerase A: rpiA (EOK75_04715).
Step 6: D-Ribose 5-phosphate + D-Xylulose 5-phosphate <=> Sedoheptulose 7-phosphate + D-Glyceraldehyde 3-phosphate. Sedoheptulose 7-phosphate + D-Glyceraldehyde 3-phosphate <=> D-Ribose 5-phosphate + D-Xylulose 5-phosphate (R01641, EC 2.2.1.1). Catalysed by transketolase: tkt (EOK75_13450).
Step 7: Sedoheptulose 7-phosphate + D-Glyceraldehyde 3-phosphate <=> D-Erythrose 4-phosphate + D-Fructose 6-phosphate (R08575, EC 2.2.1.2). Catalysed by transaldolase: fsa (EOK75_05070).
Step 8: D-Erythrose 4-phosphate + D-Xylulose 5-phosphate <=> D-Fructose 6-phosphate + D-Glyceraldehyde 3-phosphate. D-Fructose 6-phosphate + D-Glyceraldehyde 3-phosphate <=> D-Erythrose 4-phosphate + D-Xylulose 5-phosphate (R01067, EC 2.2.1.1). Catalysed by transketolase: tkt.
Step 9: D-Fructose 6-phosphate <=> alpha-D-Glucose 6-phosphate. alpha-D-Glucose 6-phosphate <=> D-Fructose 6-phosphate (R13199, EC 5.3.1.9). Catalysed by glucose-6-phosphate isomerase: EOK75_20090.
Step 10: alpha-D-Glucose 6-phosphate <=> beta-D-Glucose 6-phosphate (R02739, EC 5.3.1.9). Catalysed by glucose-6-phosphate isomerase: EOK75_20090.

## Valine/isoleucine biosynthesis, pyruvate => valine / 2-oxobutanoate => isoleucine (module M00019, complete in this genome)
Step 1: Pyruvate <=> (S)-2-Acetolactate. (S)-2-Acetolactate + CO2 <=> 2 Pyruvate (R00226, EC 2.2.1.6). Catalysed by acetolactate synthase I/II/III large subunit: EOK75_00050, EOK75_00270, EOK75_12250, EOK75_13865, EOK75_15935, EOK75_15980, EOK75_17770; acetolactate synthase I/III small subunit: ilvN (EOK75_13870).
Step 2: (S)-2-Acetolactate <=> 3-Hydroxy-3-methyl-2-oxobutanoic acid (R05071, EC 1.1.1.86). Catalysed by ketol-acid reductoisomerase: ilvC (EOK75_14430).
Step 3: 3-Hydroxy-3-methyl-2-oxobutanoic acid => (R)-2,3-Dihydroxy-3-methylbutanoate. (R)-2,3-Dihydroxy-3-methylbutanoate + NADP+ <=> 3-Hydroxy-3-methyl-2-oxobutanoic acid + NADPH + H+ (R04440, EC 1.1.1.86). Catalysed by ketol-acid reductoisomerase: ilvC.
- Alternative to steps 2-3: (S)-2-Acetolactate => (R)-2,3-Dihydroxy-3-methylbutanoate. (R)-2,3-Dihydroxy-3-methylbutanoate + NADP+ <=> (S)-2-Acetolactate + NADPH + H+ (R04439, EC 1.1.1.86). Catalysed by ketol-acid reductoisomerase: ilvC.
Step 4: (R)-2,3-Dihydroxy-3-methylbutanoate <=> 3-Methyl-2-oxobutanoic acid. (R)-2,3-Dihydroxy-3-methylbutanoate <=> 3-Methyl-2-oxobutanoic acid + H2O (R04441, EC 4.2.1.9). Catalysed by dihydroxy-acid dehydratase: ilvD (EOK75_10995).
Step 5: 3-Methyl-2-oxobutanoic acid <=> L-Valine. L-Valine + 2-Oxoglutarate <=> 3-Methyl-2-oxobutanoic acid + L-Glutamate (R01214, EC 2.6.1.42). Catalysed by branched-chain amino acid aminotransferase: EOK75_07565, EOK75_07675.
Step 6: New starting compound: 2-Oxobutanoate <=> (S)-2-Aceto-2-hydroxybutanoate. Pyruvate + 2-Oxobutanoate <=> (S)-2-Aceto-2-hydroxybutanoate + CO2 (R08648, EC 2.2.1.6). Catalysed by acetolactate synthase I/II/III large subunit: EOK75_00050, EOK75_00270, EOK75_12250, EOK75_13865, EOK75_15935, EOK75_15980, EOK75_17770; acetolactate synthase I/III small subunit: ilvN.
Step 7: (S)-2-Aceto-2-hydroxybutanoate <=> (R)-3-Hydroxy-3-methyl-2-oxopentanoate (R05069, EC 1.1.1.86). Catalysed by ketol-acid reductoisomerase: ilvC.
Step 8: (R)-3-Hydroxy-3-methyl-2-oxopentanoate => (R)-2,3-Dihydroxy-3-methylpentanoate. (R)-2,3-Dihydroxy-3-methylpentanoate + NADP+ <=> (R)-3-Hydroxy-3-methyl-2-oxopentanoate + NADPH + H+ (R05068, EC 1.1.1.86). Catalysed by ketol-acid reductoisomerase: ilvC.
Step 9: (R)-2,3-Dihydroxy-3-methylpentanoate <=> (S)-3-Methyl-2-oxopentanoic acid. (R)-2,3-Dihydroxy-3-methylpentanoate <=> (S)-3-Methyl-2-oxopentanoic acid + H2O (R05070, EC 4.2.1.9). Catalysed by dihydroxy-acid dehydratase: ilvD.
Step 10: (S)-3-Methyl-2-oxopentanoic acid <=> L-Isoleucine. L-Isoleucine + 2-Oxoglutarate <=> (S)-3-Methyl-2-oxopentanoic acid + L-Glutamate (R02199, EC 2.6.1.42). Catalysed by branched-chain amino acid aminotransferase: EOK75_07565, EOK75_07675.

## De novo purine biosynthesis, PRPP + glutamine => IMP (module M00048, complete in this genome)
Step 1: 5-Phospho-alpha-D-ribose 1-diphosphate + L-Glutamine <=> 5-Phosphoribosylamine. 5-Phosphoribosylamine + Diphosphate + L-Glutamate <=> L-Glutamine + 5-Phospho-alpha-D-ribose 1-diphosphate + H2O (R01072, EC 2.4.2.14). Catalysed by amidophosphoribosyltransferase: EOK75_13750.
Step 2: 5-Phosphoribosylamine <=> 5'-Phosphoribosylglycinamide. ATP + 5-Phosphoribosylamine + Glycine <=> ADP + Orthophosphate + 5'-Phosphoribosylglycinamide (R04144, EC 6.3.4.13). Catalysed by phosphoribosylamine---glycine ligase: purD (EOK75_18130).
Step 3: 5'-Phosphoribosylglycinamide <=> 5'-Phosphoribosyl-N-formylglycinamide. 10-Formyltetrahydrofolate + 5'-Phosphoribosylglycinamide <=> Tetrahydrofolate + 5'-Phosphoribosyl-N-formylglycinamide (R04325, EC 2.1.2.2). Catalysed by phosphoribosylglycinamide formyltransferase 1: EOK75_12925.
Step 4: 5'-Phosphoribosyl-N-formylglycinamide <=> 2-(Formamido)-N1-(5'-phosphoribosyl)acetamidine. ATP + 5'-Phosphoribosyl-N-formylglycinamide + L-Glutamine + H2O <=> ADP + Orthophosphate + 2-(Formamido)-N1-(5'-phosphoribosyl)acetamidine + L-Glutamate (R04463, EC 6.3.5.3). Catalysed by phosphoribosylformylglycinamidine synthase subunit PurS: purS (EOK75_13740); phosphoribosylformylglycinamidine synthase subunit PurQ / glutaminase: purQ (EOK75_02875); phosphoribosylformylglycinamidine synthase subunit PurL: purL (EOK75_13475).
Step 5: 2-(Formamido)-N1-(5'-phosphoribosyl)acetamidine <=> Aminoimidazole ribotide. ATP + 2-(Formamido)-N1-(5'-phosphoribosyl)acetamidine <=> ADP + Orthophosphate + Aminoimidazole ribotide (R04208, EC 6.3.3.1). Catalysed by phosphoribosylformylglycinamidine cyclo-ligase: EOK75_12920.
Step 6: Aminoimidazole ribotide <=> 5-Carboxyamino-1-(5-phospho-D-ribosyl)imidazole. ATP + Aminoimidazole ribotide + HCO3- <=> ADP + Orthophosphate + 5-Carboxyamino-1-(5-phospho-D-ribosyl)imidazole (R07404, EC 6.3.4.18). Catalysed by 5-(carboxyamino)imidazole ribonucleotide synthase: EOK75_12030.
Step 7: 5-Carboxyamino-1-(5-phospho-D-ribosyl)imidazole <=> 1-(5-Phospho-D-ribosyl)-5-amino-4-imidazolecarboxylate (R07405, EC 5.4.99.18). Catalysed by 5-(carboxyamino)imidazole ribonucleotide mutase: purE (EOK75_12035).
Step 8: 1-(5-Phospho-D-ribosyl)-5-amino-4-imidazolecarboxylate <=> 1-(5'-Phosphoribosyl)-5-amino-4-(N-succinocarboxamide)-imidazole. ATP + 1-(5-Phospho-D-ribosyl)-5-amino-4-imidazolecarboxylate + L-Aspartate <=> ADP + Orthophosphate + 1-(5'-Phosphoribosyl)-5-amino-4-(N-succinocarboxamide)-imidazole (R04591, EC 6.3.2.6). Catalysed by phosphoribosylaminoimidazole-succinocarboxamide synthase: EOK75_13735, EOK75_16995.
Step 9: 1-(5'-Phosphoribosyl)-5-amino-4-(N-succinocarboxamide)-imidazole <=> 1-(5'-Phosphoribosyl)-5-amino-4-imidazolecarboxamide. 1-(5'-Phosphoribosyl)-5-amino-4-(N-succinocarboxamide)-imidazole <=> Fumarate + 1-(5'-Phosphoribosyl)-5-amino-4-imidazolecarboxamide (R04559, EC 4.3.2.2). Catalysed by adenylosuccinate lyase: EOK75_00815.
Step 10: 1-(5'-Phosphoribosyl)-5-amino-4-imidazolecarboxamide <=> 1-(5'-Phosphoribosyl)-5-formamido-4-imidazolecarboxamide. 10-Formyltetrahydrofolate + 1-(5'-Phosphoribosyl)-5-amino-4-imidazolecarboxamide <=> Tetrahydrofolate + 1-(5'-Phosphoribosyl)-5-formamido-4-imidazolecarboxamide (R04560, EC 2.1.2.3). Catalysed by phosphoribosylaminoimidazolecarboxamide formyltransferase / IMP cyclohydrolase: purH (EOK75_10405).
Step 11: 1-(5'-Phosphoribosyl)-5-formamido-4-imidazolecarboxamide <=> IMP. IMP + H2O <=> 1-(5'-Phosphoribosyl)-5-formamido-4-imidazolecarboxamide (R01127, EC 3.5.4.10). Catalysed by phosphoribosylaminoimidazolecarboxamide formyltransferase / IMP cyclohydrolase: purH.

## Cobalamin biosynthesis, aerobic, uroporphyrinogen III => precorrin 2 => cobyrinate a,c-diamide (module M00925, complete in this genome)
Step 1: Uroporphyrinogen III <=> Precorrin 2. 2 S-Adenosyl-L-methionine + Uroporphyrinogen III <=> 2 S-Adenosyl-L-homocysteine + Precorrin 2 (R03194, EC 2.1.1.107). Catalysed by uroporphyrin-III C-methyltransferase: cobA (EOK75_11575), cobA (EOK75_19065), cobA (EOK75_19630).
Step 2: Precorrin 2 <=> Precorrin 3A. S-Adenosyl-L-methionine + Precorrin 2 <=> S-Adenosyl-L-homocysteine + Precorrin 3A + H+ (R03948, EC 2.1.1.130). Catalysed by precorrin-2/cobalt-factor-2 C20-methyltransferase: cobI (EOK75_19665).
Step 3: Precorrin 3A <=> Precorrin 3B. Precorrin 3A + Oxygen + NADH + H+ <=> Precorrin 3B + NAD+ + H2O (R05217, EC 1.14.13.83). Catalysed by precorrin-3B synthase: EOK75_19675.
Step 4: Precorrin 3B <=> Precorrin 4. S-Adenosyl-L-methionine + Precorrin 3B <=> S-Adenosyl-L-homocysteine + Precorrin 4 (R05180, EC 2.1.1.131). Catalysed by precorrin-3B C17-methyltransferase / cobalt-factor III methyltransferase: cobJ (EOK75_19660).
Step 5: Precorrin 4 <=> Precorrin 5. S-Adenosyl-L-methionine + Precorrin 4 <=> S-Adenosyl-L-homocysteine + Precorrin 5 (R05181, EC 2.1.1.133). Catalysed by precorrin-4/cobalt-precorrin-4 C11-methyltransferase: cobM (EOK75_19640).
Step 6: Precorrin 5 <=> Precorrin 6X. Precorrin 6X + Acetate + S-Adenosyl-L-homocysteine <=> Precorrin 5 + S-Adenosyl-L-methionine + H2O (R05219, EC 2.1.1.152). Catalysed by precorrin-6A synthase: EOK75_19620.
Step 7: Precorrin 6X <=> Precorrin 6Y. Precorrin 6Y + NADP+ <=> Precorrin 6X + NADPH + H+ (R05150, EC 1.3.1.54). Catalysed by precorrin-6A/cobalt-precorrin-6A reductase: EOK75_19655.
Step 8: Precorrin 6Y <=> Precorrin 8X. 2 S-Adenosyl-L-methionine + Precorrin 6Y <=> 2 S-Adenosyl-L-homocysteine + Precorrin 8X + CO2 (R05149, EC 2.1.1.132). Catalysed by precorrin-6B C5,15-methyltransferase / cobalt-precorrin-6B C5,C15-methyltransferase: cbiE (EOK75_19650).
Step 9: Precorrin 8X <=> Hydrogenobyrinate (R05177, EC 5.4.99.61). Catalysed by precorrin-8X/cobalt-precorrin-8 methylmutase: EOK75_19670.
Step 10: Hydrogenobyrinate <=> Hydrogenobyrinate a,c diamide. Hydrogenobyrinate + 2 L-Glutamine + 2 ATP + 2 H2O <=> Hydrogenobyrinate a,c diamide + 2 Orthophosphate + 2 L-Glutamate + 2 ADP (R05224, EC 6.3.5.9). Catalysed by cobyrinic acid a,c-diamide synthase: EOK75_19635.
Step 11: Hydrogenobyrinate a,c diamide <=> Cob(II)yrinate a,c diamide. Hydrogenobyrinate a,c diamide + Cobalt ion + ATP + H2O <=> Cob(II)yrinate a,c diamide + Orthophosphate + ADP + H+ (R05227, EC 6.6.1.2). Catalysed by cobaltochelatase CobN: cobN (EOK75_19680); cobaltochelatase CobS: cobS (EOK75_04245); cobaltochelatase CobT: cobT (EOK75_04250).

## Lysine biosynthesis, succinyl-DAP pathway, aspartate => lysine (module M00016, complete in this genome)
Step 1: L-Aspartate <=> 4-Phospho-L-aspartate. ATP + L-Aspartate <=> ADP + 4-Phospho-L-aspartate (R00480, EC 2.7.2.4). Catalysed by aspartate kinase: EOK75_18135.
Step 2: 4-Phospho-L-aspartate <=> L-Aspartate 4-semialdehyde. L-Aspartate 4-semialdehyde + Orthophosphate + NADP+ <=> 4-Phospho-L-aspartate + NADPH + H+ (R02291, EC 1.2.1.11). Catalysed by aspartate-semialdehyde dehydrogenase: EOK75_10865.
Step 3: L-Aspartate 4-semialdehyde <=> (2S,4S)-4-Hydroxy-2,3,4,5-tetrahydrodipicolinate. L-Aspartate 4-semialdehyde + Pyruvate <=> (2S,4S)-4-Hydroxy-2,3,4,5-tetrahydrodipicolinate + H2O (R10147, EC 4.3.3.7). Catalysed by 4-hydroxy-tetrahydrodipicolinate synthase: EOK75_06290, EOK75_17780.
Step 4: (2S,4S)-4-Hydroxy-2,3,4,5-tetrahydrodipicolinate <=> 2,3,4,5-Tetrahydrodipicolinate. 2,3,4,5-Tetrahydrodipicolinate + NAD+ + H2O <=> (2S,4S)-4-Hydroxy-2,3,4,5-tetrahydrodipicolinate + NADH + H+ (R04198, EC 1.17.1.8). Catalysed by 4-hydroxy-tetrahydrodipicolinate reductase: EOK75_07630. Alternatively: 2,3,4,5-Tetrahydrodipicolinate + NADP+ + H2O <=> (2S,4S)-4-Hydroxy-2,3,4,5-tetrahydrodipicolinate + NADPH + H+ (R04199, EC 1.17.1.8). Catalysed by 4-hydroxy-tetrahydrodipicolinate reductase: EOK75_07630.
